Lactobacillus casei 12A (Tjmoutinho/Lactobacillus): Ubiquinone and other terpenoid-quinone biosynthesis
Organism: Lacticaseibacillus casei 12A
7 reactions and 7 genes.
The model file names no subsystems; reactions are grouped by the subsystem or pathway that their identifiers have in BiGG, VMH, KEGG or MetaCyc, so a group may be only a fragment of its pathway.

1. L-Tyrosine:2-oxoglutarate aminotransferase (rxn00527_c), EC 2.6.1.1, 2.6.1.5, 2.6.1.57
   2-Oxoglutarate + L-Tyrosine <=> L-Glutamate + p-hydroxyphenylpyruvate  (cytosol)
   Genes: (1051650_._8_._peg_._1278 or 1051650_._8_._peg_._2632 or 1051650_._8_._peg_._2672) or (1051650_._8_._peg_._1824 or 1051650_._8_._peg_._2333) or (1051650_._8_._peg_._1686 or 1051650_._8_._peg_._2482)

2. rxn03397_c, EC 2.1.1.201
   S-Adenosyl-L-methionine + 2-Octaprenyl-6-methoxy-1,4-benzoquinone => S-Adenosyl-homocysteine + H+ + 2-Octaprenyl-3-methyl-6-methoxy-1,4-benzoquinone  (cytosol)

3. 2-Octaprenyl-3-methyl-6-methoxy-1,4-benzoquinone ,NADPH2:oxygen oxidoreductase (rxn04139_c), EC 1.14.13.-
   NADPH + O2 + H+ + 2-Octaprenyl-3-methyl-6-methoxy-1,4-benzoquinone => H2O + NADP + 2-Octaprenyl-3-methyl-5-hydroxy-6-methoxy-1,4-benzoquinone  (cytosol)

4. 3-demethylubiquinone-9 3-o-methyltransferase (rxn11946_c), EC 2.1.1.64
   S-Adenosyl-L-methionine + 2-Octaprenyl-3-methyl-5-hydroxy-6-methoxy-1,4-benzoquinone => S-Adenosyl-homocysteine + H+ + Ubiquinone-8  (cytosol)

5. S-adenosyl-L-methionine:3-(all-trans-octaprenyl)benzene-1,2-diol 2-O-methyltransferase (rxn03395_c), EC 2.1.1.222
   S-Adenosyl-L-methionine + 2-Octaprenyl-6-hydroxyphenol => S-Adenosyl-homocysteine + H+ + 2-Octaprenyl-6-methoxyphenol  (cytosol)

6. all-trans-octaprenyl-diphosphate:4-hydroxybenzoate 3-octaprenyltransferase (rxn03893_c), EC 2.5.1.-, 2.5.1.39
   4-Hydroxybenzoate + Farnesylfarnesylgeraniol => PPi + H+ + 3-Octaprenyl-4-hydroxybenzoate  (cytosol)

7. 3-octaprenyl-4-hydroxybenzoate carboxy-lyase (rxn03393_c), EC 4.1.1.-
   H+ + 3-Octaprenyl-4-hydroxybenzoate => CO2 + 2-Octaprenylphenol  (cytosol)

Genes: 1051650_._8_._peg_._1278, 1051650_._8_._peg_._2632, 1051650_._8_._peg_._2672, 1051650_._8_._peg_._1824, 1051650_._8_._peg_._2333, 1051650_._8_._peg_._1686, 1051650_._8_._peg_._2482